Aminosugar metabolism in Bacteroides salyersiae ERR1022329
Subsystem of AGORA2 Bacteroides salyersiae ERR1022329, a genome-scale metabolic model of Bacteroides salyersiae ERR1022329, version 2.01. It holds 15 reactions and 39 genes.

- N-acetylneuraminate -> N-acetyl-D-mannosamine + Pyruvate in the cytosol. N-Acetylneuraminate lyase (EC 4.1.3.3), encoded by ERR1022329.contigs.RAST.CDS.1258.
- N-acetyl-D-glucosamine <-> N-acetyl-D-mannosamine in the cytosol. N-Acetylglucosamine 2-Epimerase (EC 5.1.3.8), encoded by ERR1022329.contigs.RAST.CDS.2673 or ERR1022329.contigs.RAST.CDS.1257.
- H2O + UDP-N-acetyl-alpha-D-glucosamine(2-) <-> N-acetyl-D-mannosamine + H+ + UDP in the cytosol. UDP-N-acetyl-D-glucosamine 2-epimerase (Hydrolysis) (EC 3.2.1.183, 5.1.3.14, 5.1.3.7), encoded by ERR1022329.contigs.RAST.CDS.660 or ERR1022329.contigs.RAST.CDS.1524 or ERR1022329.contigs.RAST.CDS.1483 or ERR1022329.contigs.RAST.CDS.30 or ERR1022329.contigs.RAST.CDS.4363 or ERR1022329.contigs.RAST.CDS.1691 or ERR1022329.contigs.RAST.CDS.2923.
- N,N-diacetylchitobiose + H2O <-> 2 N-acetyl-D-glucosamine in the cytosol. Hexosaminidase (EC 3.2.1.52), encoded by ERR1022329.contigs.RAST.CDS.1821 or ERR1022329.contigs.RAST.CDS.2549 or ERR1022329.contigs.RAST.CDS.1718 or ERR1022329.contigs.RAST.CDS.353 or ERR1022329.contigs.RAST.CDS.1253 or ERR1022329.contigs.RAST.CDS.1017 or ERR1022329.contigs.RAST.CDS.363 or ERR1022329.contigs.RAST.CDS.1423 or ERR1022329.contigs.RAST.CDS.4421 or ERR1022329.contigs.RAST.CDS.1023 or ERR1022329.contigs.RAST.CDS.180 or ERR1022329.contigs.RAST.CDS.3452 or ERR1022329.contigs.RAST.CDS.2418.
- N-acetyl-D-mannosamine 6-phosphate(2-) <-> N-acetyl-D-glucosamine 6-phosphate(2-) in the cytosol. N-acetylmannosamine 6-phosphate epimerase (EC 5.1.3.9), encoded by ERR1022329.contigs.RAST.CDS.2390.
- N-acetylneuraminate + CTP -> CMP-N-acetyl-beta-neuraminate(2-) + Diphosphate in the cytosol. CMP Sialic Acid Synthase (EC 2.7.7.43), encoded by ERR1022329.contigs.RAST.CDS.1250.
- N-Acetyl-D-glucosamine 1-phosphate + H+ + UTP -> Diphosphate + UDP-N-acetyl-alpha-D-glucosamine(2-) in the cytosol. UDP-N-Acetylglucosamine Diphosphorylase (EC 2.7.7.23), no gene assigned.
- UDP-N-acetyl-alpha-D-glucosamine(2-) <-> UDP-N-acetyl-D-mannosamine in the cytosol. UDP-N-acetylglucosamine 2-epimerase (EC 5.1.3.14), encoded by ERR1022329.contigs.RAST.CDS.1691 or ERR1022329.contigs.RAST.CDS.2923 or ERR1022329.contigs.RAST.CDS.4363 or ERR1022329.contigs.RAST.CDS.30 or ERR1022329.contigs.RAST.CDS.1524 or ERR1022329.contigs.RAST.CDS.660 or ERR1022329.contigs.RAST.CDS.1483.
- UDP-N-acetyl-D-mannosamine + Undecaprenyl diphospho N-acetyl-glucosamine <-> N-Acetyl-beta-D-mannosaminyl-1,4-N-acetyl-D- glucosaminyldiphosphoundecaprenol + H+ + UDP in the cytosol. beta-1,4-N-acetylmannosaminyltransferase (EC 2.4.1.187), encoded by ERR1022329.contigs.RAST.CDS.164.
- H2O + 2 NAD+ + UDP-N-acetyl-D-mannosamine -> 3 H+ + 2 NADH + UDP-N-acetyl-D-mannosaminouronate in the cytosol. UDP-N-acetyl-D-mannosamine oxidoreductase (EC 1.1.1.336), encoded by ERR1022329.contigs.RAST.CDS.2924 or ERR1022329.contigs.RAST.CDS.661.
- UDP-N-acetyl-alpha-D-glucosamine(2-) <-> UDP-N-acetyl-D-galactosamine(2-) in the cytosol. UDP-N-Acetylglucosamine 4-Epimerase (EC 5.1.3.7), encoded by ERR1022329.contigs.RAST.CDS.1482 or ERR1022329.contigs.RAST.CDS.3991 or ERR1022329.contigs.RAST.CDS.1160 or ERR1022329.contigs.RAST.CDS.4373 or ERR1022329.contigs.RAST.CDS.2920.
- (R)-3-Hydroxytetradecanoyl-[acyl-carrier protein] + UDP-N-acetyl-alpha-D-glucosamine(2-) <-> acyl carrier protein + UDP-3-O-(3-hydroxytetradecanoyl)-N-acetylglucosamine in the cytosol. UDP-N-acetylglucosamine acyltransferase (EC 2.3.1.129), encoded by ERR1022329.contigs.RAST.CDS.571 or ERR1022329.contigs.RAST.CDS.2817.
- Phosphoenolpyruvate + UDP-N-acetyl-alpha-D-glucosamine(2-) <-> phosphate + UDP-N-acetyl-3-O-(1-carboxyvinyl)-D-glucosamine in the cytosol. UDP-N-acetylglucosamine 1-carboxyvinyltransferase (EC 2.5.1.7), encoded by ERR1022329.contigs.RAST.CDS.3853.
- D-Glucosamine 6-phosphate + H2O -> D-Fructose 6-phosphate + Ammonium in the cytosol. Glucosamine-6-Phosphate Deaminase (EC 3.5.99.6), encoded by ERR1022329.contigs.RAST.CDS.140 or ERR1022329.contigs.RAST.CDS.2800.
- D-Fructose 6-phosphate + L-glutamine -> D-Glucosamine 6-phosphate + L-glutamate in the cytosol. Glutamine-Fructose-6-Phosphate Transaminase (EC 2.6.1.16), encoded by ERR1022329.contigs.RAST.CDS.1182.

Genes: ERR1022329.contigs.RAST.CDS.2673, ERR1022329.contigs.RAST.CDS.1257, ERR1022329.contigs.RAST.CDS.1258, ERR1022329.contigs.RAST.CDS.1821, ERR1022329.contigs.RAST.CDS.2549, ERR1022329.contigs.RAST.CDS.1718, ERR1022329.contigs.RAST.CDS.353, ERR1022329.contigs.RAST.CDS.1253, ERR1022329.contigs.RAST.CDS.1017, ERR1022329.contigs.RAST.CDS.363, ERR1022329.contigs.RAST.CDS.1423, ERR1022329.contigs.RAST.CDS.4421, ERR1022329.contigs.RAST.CDS.1023, ERR1022329.contigs.RAST.CDS.180, ERR1022329.contigs.RAST.CDS.3452, ERR1022329.contigs.RAST.CDS.2418, ERR1022329.contigs.RAST.CDS.2390, ERR1022329.contigs.RAST.CDS.1250, ERR1022329.contigs.RAST.CDS.140, ERR1022329.contigs.RAST.CDS.2800, ERR1022329.contigs.RAST.CDS.1182, ERR1022329.contigs.RAST.CDS.164, ERR1022329.contigs.RAST.CDS.2924, ERR1022329.contigs.RAST.CDS.661, ERR1022329.contigs.RAST.CDS.1691, ERR1022329.contigs.RAST.CDS.2923, ERR1022329.contigs.RAST.CDS.4363, ERR1022329.contigs.RAST.CDS.30, ERR1022329.contigs.RAST.CDS.1524, ERR1022329.contigs.RAST.CDS.660, ERR1022329.contigs.RAST.CDS.1483, ERR1022329.contigs.RAST.CDS.1482, ERR1022329.contigs.RAST.CDS.3991, ERR1022329.contigs.RAST.CDS.1160, ERR1022329.contigs.RAST.CDS.4373, ERR1022329.contigs.RAST.CDS.2920, ERR1022329.contigs.RAST.CDS.571, ERR1022329.contigs.RAST.CDS.2817, ERR1022329.contigs.RAST.CDS.3853